# Sulfur cycle - Mycobacterium hainanense
KEGG pathway mhaf01320
Organism: Mycobacterium hainanense (Prokaryotes > Bacteria > Actinomycetota > Mycobacterium)
The steps and any description are KEGG's general ones. This genome's genes are matched to them by orthology.
Only part of this genome's gene assignments is listed here.
Class: Pathway map

Sulfur is one of the six most common chemical elements CHNOPS that constitute living organisms. This map shows a biogeochemical cycle of sulfur compounds and how different microorganisms are responsible for chemical transformations under different environments including atmospheric, hydrospheric and lithospheric environments. Details of chemical reactions and responsible enzymes are shown in map00920 for Sulfur metabolism. Here chemical transformations are represented by KEGG modules, including sulfur reduction from elemental sulfur to hydrogen sulfide by sulfur-reducing bacteria and archaea, sulfide oxidation from hydrogen sulfide to elemental sulfur by sulfur-oxidizing phototrophs, sulfur oxidataion from thiosulfate to sulfate by sulfur-oxidizing chemotrophs, dissimilatory sulfate reduction by sulfate-reducing bacteria and archaea, and assimilatory sulfate reduction by both prokaryotes and eukaryotes excluding animals.

Assimilatory sulfate reduction, sulfate => H2S (module M00176, complete in this genome):
(1) Sulfate => Adenylyl sulfate. ATP + Sulfate <=> Diphosphate + Adenylyl sulfate (R00529, EC 2.7.7.4). Catalysed by bifunctional enzyme CysN/CysC: cysC (ACEL92_07540); sulfate adenylyltransferase subunit 2: cysD (ACEL92_07535); sulfate adenylyltransferase: sat (ACEL92_07020).
(2) Adenylyl sulfate => 3'-Phosphoadenylyl sulfate. ATP + Adenylyl sulfate <=> ADP + 3'-Phosphoadenylyl sulfate (R00509, EC 2.7.1.25). Catalysed by adenylylsulfate kinase: cysC (ACEL92_07015); bifunctional enzyme CysN/CysC: cysC.
(3) 3'-Phosphoadenylyl sulfate => Sulfite. Reaction R02021.
(4) Sulfite => Hydrogen sulfide. Reaction R00858 or R00859.

Modules complete in this genome:
Cysteine biosynthesis, serine => cysteine (M00021)
Assimilatory sulfate reduction, sulfate => H2S (M00176)
